Pentose and glucuronate interconversions in Enterococcus faecium Com12
Subsystem of AGORA2 Enterococcus faecium Com12, a genome-scale metabolic model of Enterococcus faecium Com12, version 2.01. It holds 25 reactions and 34 genes.

1. arabinose-5-phosphate isomerase, EC 5.3.1.13
   D-ribulose 5-phosphate(2-) <-> D-Arabinose 5-phosphate  (cytosol)
   Genes: EFVG_RS12030
   MetaNetX MNXR300

2. D-Arabinonate hydro-lyase
   D-Arabinonate <-> 2-Dehydro-3-deoxy-D-xylonate + H2O  (cytosol)
   Genes: WP_002310641.1

3. L-arabinitol:NADP oxidoreductase, EC 1.1.1.21
   L-arabinitol + NADP+ <-> L-arabinose + H+ + NADPH  (cytosol)
   Genes: EFVG_RS10530
   MetaNetX MNXR757

4. L-arabinose isomerase, EC 5.3.1.4
   L-arabinose <-> L-Ribulose  (cytosol)
   Genes: (WP_002291462.1 or EFVG_RS13585) or (EFVG_RS16370 or EFVG_RS13510 or WP_002314101.1)
   MetaNetX MNXR5440

5. altronate hydrolase, EC 4.2.1.7
   D-Altronate -> 2-Dehydro-3-deoxy-D-gluconate + H2O  (cytosol)
   Genes: WP_002310848.1
   MetaNetX MNXR686

6. 2-dehydro-3-deoxygluconokinase, EC 2.7.1.178, 2.7.1.45
   2-Dehydro-3-deoxy-D-gluconate + ATP -> 2-Dehydro-3-deoxy-D-gluconate 6-phosphate + ADP + H+  (cytosol)
   Genes: EFVG_RS12025 or EFVG_RS10580

7. 2-deoxy-D-gluconate 3-dehydrogenase
   2-Dehydro-3-deoxy-D-gluconate + NAD+ <-> 2,5-Diketo-3-deoxy-D-gluconate + H+ + NADH  (cytosol)
   Genes: EFVG_RS12035

8. 2-deoxy-D-gluconate 3-dehydrogenase
   2-Deoxy-D-gluconate + NAD+ <-> 3-Dehydro-2-deoxy-D-gluconate + H+ + NADH  (cytosol)
   Genes: EFVG_RS12035

9. GDP-L-galactose phosphorylase
   phosphate + GDP-L-galactose <-> D-galactopyranose 1-phosphate + GDP + H+  (cytosol)
   Genes: WP_002313879.1

10. D-Gluconate:NAD+ 5-oxidoreductase
   D-gluconate + NAD+ <-> 5-Dehydro-D-gluconate + H+ + NADH  (cytosol)
   Genes: WP_002320630.1

11. D-Galactono-1,4-lactone hydroxyacylhydrolase
   gamma-D-Galactonolactone + H2O <-> D-Galactonate + H+  (cytosol)
   Genes: WP_002310408.1

12. ATP:D-galacturonate 1-phosphotransferase
   ATP + D-Galacturonate <-> ADP + D-Galacturonate 1-phosphate  (cytosol)
   Genes: udk [WP_002289751.1]

13. glucuronate isomerase (D-glucuronate), EC 5.3.1.12
   D-glucuronate <-> D-Fructuronate  (cytosol)
   Genes: EFVG_RS17310 or WP_002314468.1
   MetaNetX MNXR2849

14. Mannonate oxidoreductase, EC 1.1.1.57
   D-Mannonate + NAD+ <-> D-Fructuronate + H+ + NADH  (cytosol)
   Genes: EFVG_RS08755
   MetaNetX MNXR3421

15. glucuronate isomerase (D-galacturonate), EC 5.3.1.12
   D-Galacturonate <-> D-Tagaturonate  (cytosol)
   Genes: EFVG_RS17310 or WP_002314468.1
   MetaNetX MNXR84894

16. tagaturonate reductase, EC 1.1.1.58
   D-Altronate + NAD+ <-> H+ + NADH + D-Tagaturonate  (cytosol)
   Genes: EFVG_RS17320
   MetaNetX MNXR4977

17. lacaldehyde reductase (R-propane-1,2-diol forming), EC 1.1.1.77
   H+ + (R)-lactaldehyde + NADH <-> (R)-propane-1,2-diol + NAD+  (cytosol)
   Genes: EFVG_RS12010 or WP_002312462.1
   MetaNetX MNXR30684

18. D-mannonate hydrolyase, EC 4.2.1.8
   D-Mannonate -> 2-Dehydro-3-deoxy-D-gluconate + H2O  (cytosol)
   Genes: EFVG_RS08760 or WP_002309202.1
   MetaNetX MNXR3617

19. L-ribulose-5-phosphate 3-epimerase, EC 5.1.3.22, 5.-.-.-
   L-Ribulose 5-phosphate <-> L-Xylulose 5-phosphate  (cytosol)
   Genes: 565662.4.2298_38.peg
   MetaNetX MNXR5347

20. L-ribulose-phosphate 4-epimerase, EC 5.1.3.4
   L-Ribulose 5-phosphate <-> D-xylulose 5-phosphate(2-)  (cytosol)
   Genes: EFVG_RS13590 or WP_002320379.1
   MetaNetX MNXR4588

21. Rhamnulokinase, EC 2.7.1.5
   ATP + L-xylulose <-> ADP + H+ + L-Xylulose 1-phosphate  (cytosol)
   Genes: WP_002313985.1 or EFVG_RS11990
   MetaNetX MNXR73818

22. Rhamnulose-1-phosphate aldolase (xylulose-1-phosphate), EC 4.1.2.19
   L-Xylulose 1-phosphate -> Dihydroxyacetone phosphate + glycolaldehyde  (cytosol)
   Genes: EFVG_RS07695
   MetaNetX MNXR55400

23. UDP galactose:undecaprenyl-phosphate galactose phosphotransferase
   Undecaprenyl phosphate + UDP-D-galactose(2-) <-> alpha-D-Galactosyl-diphosphoundecaprenol + UMP  (cytosol)
   Genes: EFVG_RS06710 or EFVG_RS14745

24. UDP-glucose 4,6-hydro-lyase (UDP-4-dehydro-6-deoxy-D-glucose-forming)
   UDPglucose <-> H2O + UDP-4-dehydro-6-deoxy-D-glucose  (cytosol)
   Genes: WP_002309202.1 or EFVG_RS08760

25. xylose isomerase, EC 5.3.1.5
   aldehydo-D-xylose <-> D-xylulose  (cytosol)
   Genes: EFVG_RS07165 or WP_002290415.1
   MetaNetX MNXR93714